Path2Models BMID000000142831: Purine metabolism
Organism: Providencia stuartii (strain MRSN 2154)
96 reactions and 79 genes.
The model assigns no subsystems; reactions are grouped by the KEGG pathway of their KEGG reaction, so a group may be only a fragment of its pathway. Arrows are two-way because the pipeline did not curate directions.

1. ATP:pyruvate 2-O-phosphotransferase (MNXR4545_i), EC 2.7.1.40
   pyruvate + ATP ⇌ H(+) + ADP + phosphoenolpyruvate  (intracellular)
   Genes: S70_19535 or S70_20325 or S70_02955 or S70_15485 or S70_19470

2. GTP:pyruvate 2-O-phosphotransferase (MNXR59149_i), EC 2.7.1.40
   H(+) + pyruvate + GTP ⇌ H(+) + GDP(2-) + phosphoenolpyruvate  (intracellular)
   Genes: S70_19535 or S70_20325 or S70_02955

3. 2'-Deoxyguanosine 5'-diphosphate:oxidized-thioredoxin 2'-oxidoreductase (MNXR55888_i), EC 1.17.4.1
   thioredoxin + GDP(2-) ⇌ thioredoxin disulfide + H2O + dGDP  (intracellular)
   Genes: S70_02265 or S70_02270 or S70_15290 or S70_15295

4. ATP:dGMP phosphotransferase (MNXR55214_i), EC 2.7.4.12, 2.7.4.8
   dGDP + ADP ⇌ ATP + dGMP(2-)  (intracellular)
   Genes: S70_09020

5. 2'-Deoxyguanosine 5'-monophosphate phosphohydrolase (MNXR3881_i), EC 3.1.3.2, 3.1.3.31, 3.1.3.5, 3.1.3.6, 3.6.1.11
   H2O + dGMP(2-) ⇌ 2'-deoxyguanosine + phosphate  (intracellular)
   Genes: S70_02420 or S70_04885 or S70_05615

6. Deoxyguanosine:orthophosphate ribosyltransferase (MNXR4525_i), EC 2.4.2.1, 2.4.2.4
   guanine + 2-deoxy-alpha-D-ribose 1-phosphate(2-) ⇌ 2'-deoxyguanosine + phosphate  (intracellular)
   Genes: S70_07410 or S70_10690

7. dGTP triphosphohydrolase (MNXR3905_i), EC 3.1.5.1
   H2O + dGTP(3-) ⇌ H(+) + triphosphate(4-) + 2'-deoxyguanosine  (intracellular)
   Genes: S70_05040

8. ATP:deoxyguanosine 5'-phosphotransferase (MNXR1527_i), EC 2.7.1.113, 2.7.1.74
   H(+) + dGMP(2-) + ADP ⇌ ATP + 2'-deoxyguanosine  (intracellular)
   Genes: S70_02420 or S70_04885 or S70_05615

9. 2'-Deoxyguanosine 5'-triphosphate diphosphohydrolase (MNXR3894_i), EC 3.5.4.25, 3.6.1.-, 3.6.1.19, 3.6.1.23, 3.6.1.55, 3.6.1.56
   H2O + dGTP(3-) ⇌ H(+) + diphosphate(3-) + dGMP(2-)  (intracellular)
   Genes: S70_06070

10. 5-phosphoribosylamine:diphosphate phospho-alpha-D-ribosyltransferase (glutamate-amidating) (MNXR55597_i), EC 2.4.2.14
   H2O + L-glutamine zwitterion + 5-phosphoribosyl diphosphate ⇌ diphosphate(3-) + 5-phosphonato-D-ribosylaminium(1-) + L-glutamate  (intracellular)
   Genes: S70_02505

11. Xanthosine-5'-phosphate:L-glutamine amido-ligase (AMP-forming) (MNXR32727_i), EC 6.3.4.1, 6.3.5.2
   H2O + 5'-xanthylate(2-) + ATP + L-glutamine zwitterion ⇌ 2 H(+) + diphosphate(3-) + GMP(3-) + AMP + L-glutamate  (intracellular)
   Genes: S70_01030

12. 5'-Phosphoribosylformylglycinamide:L-glutamine amido-ligase (ADP-forming) (MNXR55855_i), EC 6.3.5.3
   H2O + ATP + L-glutamine zwitterion + N(2)-formyl-N(1)-(5-phospho-D-ribosyl)glycinamide(2-) ⇌ H(+) + 2-(Formamido)-N1-(5-prime-phosphoribosyl)acetamidine + ADP + L-glutamate + phosphate  (intracellular)
   Genes: S70_03080

13. 2-(Formamido)-N1-(5-phosphoribosyl)acetamidine cyclo-ligase (ADP-forming) (MNXR55853_i), EC 6.3.3.1
   H(+) + ATP + 2-(Formamido)-N1-(5-prime-phosphoribosyl)acetamidine ⇌ H(+) + 5-amino-1-(5-phosphonato-D-ribosyl)imidazol-3-ium + ADP + phosphate  (intracellular)
   Genes: S70_01220

14. 5-amino-1-(5-phospho-D-ribosyl)imidazole:carbon-dioxide ligase (ADP-forming) (MNXR590_i), EC 6.3.4.18
   2 H(+) + 5-carboxylatoamino-1-(5-O-phosphonato-D-ribosyl)imidazole(3-) + ADP + phosphate ⇌ ATP + 5-amino-1-(5-phosphonato-D-ribosyl)imidazol-3-ium + bicarbonate  (intracellular)
   Genes: S70_04805

15. Xanthosine-5'-phosphate:ammonia ligase (AMP-forming) (MNXR2788_i), EC 6.3.4.1, 6.3.5.2
   2 H(+) + diphosphate(3-) + GMP(3-) + AMP ⇌ NH4(+) + 5'-xanthylate(2-) + ATP  (intracellular)
   Genes: S70_01030

16. allantoate amidinohydrolase (decarboxylating) (MNXR56553_i), EC 3.5.3.9
   2 H(+) + H2O + allantoate ⇌ CO(2) + NH4(+) + (S)-2-ureidoglycine  (intracellular)
   Genes: S70_19155

17. ATP:carbamate phosphotransferase (MNXR1064_i), EC 2.7.2.2
   2 H(+) + carbamoyl phosphate(2-) + ADP ⇌ CO(2) + NH4(+) + ATP  (intracellular)
   Genes: S70_09685

18. Deoxyadenosine aminohydrolase (MNXR1403_i), EC 3.5.4.17, 3.5.4.4
   H(+) + H2O + 2'-deoxyadenosine ⇌ NH4(+) + 2'-deoxyinosine  (intracellular)
   Genes: S70_00345

19. Deoxyinosine:orthophosphate ribosyltransferase (MNXR4527_i), EC 2.4.2.1, 2.4.2.4
   hypoxanthine + 2-deoxy-alpha-D-ribose 1-phosphate(2-) ⇌ phosphate + 2'-deoxyinosine  (intracellular)
   Genes: S70_07410 or S70_10690

20. Adenosine aminohydrolase (MNXR466_i), EC 3.5.4.4
   H(+) + H2O + adenosine ⇌ NH4(+) + inosine  (intracellular)
   Genes: S70_00345

21. ATP:inosine 5'-phosphotransferase (MNXR3111_i), EC 2.7.1.73
   H(+) + IMP(2-) + ADP ⇌ ATP + inosine  (intracellular)
   Genes: S70_04910

22. Inosine 5'-monophosphate phosphohydrolase (MNXR3873_i), EC 3.1.3.1, 3.1.3.31, 3.1.3.5
   inosine + phosphate ⇌ IMP(2-) + H2O  (intracellular)
   Genes: S70_02420 or S70_04885 or S70_05615

23. IMP:L-aspartate ligase (GDP-forming) (MNXR54990_i), EC 6.3.4.4
   H(+) + IMP(2-) + L-aspartate(1-) + GTP ⇌ 2 H(+) + GDP(2-) + N(6)-(1,2-dicarboxylatoethyl)-AMP(4-) + phosphate  (intracellular)
   Genes: S70_11920

24. N6-(1,2-dicarboxyethyl)AMP AMP-lyase (fumarate-forming) (MNXR514_i), EC 4.3.2.2
   AMP + fumarate(2-) ⇌ N(6)-(1,2-dicarboxylatoethyl)-AMP(4-)  (intracellular)
   Genes: S70_01465 or S70_09925

25. ATP:GMP phosphotransferase (MNXR55568_i), EC 2.7.4.8
   H(+) + GMP(3-) + ATP ⇌ GDP(2-) + ADP  (intracellular)
   Genes: S70_09020

26. guanosine-3',5'-bis(diphosphate) 3'-diphosphohydrolase (MNXR55843_i), EC 3.1.7.2
   H(+) + guanosine 3',5'-bis(diphosphate) + H2O ⇌ diphosphate(3-) + GDP(2-)  (intracellular)
   Genes: S70_09030

27. polyribonucleotide:phosphate guanylyltransferase (MNXR59154_i), EC 2.7.7.8
   A 3'-phosphopolynucleotide + phosphate ⇌ GDP(2-) + A 3'-phosphopolynucleotide  (intracellular)
   Genes: S70_12190

28. polyribonucleotide:phosphate adenylyltransferase (MNXR59152_i), EC 2.7.7.8
   A 3'-phosphopolynucleotide + phosphate ⇌ A 3'-phosphopolynucleotide + ADP  (intracellular)
   Genes: S70_12190

29. ATP:polynucleotide adenylyltransferase (MNXR59150_i), EC 2.7.7.19, 2.7.7.48, 2.7.7.6
   ATP + A 3'-phosphopolynucleotide ⇌ diphosphate(3-) + A 3'-phosphopolynucleotide  (intracellular)
   Genes: S70_08600 or S70_08605 or S70_09025 or S70_11475

30. GTP:RNA guanylyltransferase (DNA-directed) (MNXR59156_i), EC 2.7.7.48, 2.7.7.6
   A 3'-phosphopolynucleotide + GTP ⇌ diphosphate(3-) + A 3'-phosphopolynucleotide  (intracellular)
   Genes: S70_08600 or S70_08605 or S70_09025 or S70_11475

31. ATP diphosphate-lyase (cyclizing; 3',5'-cyclic-AMP-forming) (MNXR485_i), EC 4.6.1.1
   ATP ⇌ diphosphate(3-) + 3',5'-cyclic AMP(1-)  (intracellular)
   Genes: S70_01530 or S70_11735

32. Deoxyadenosine 5'-triphosphate:DNA deoxynucleotidyltransferase (DNA-directed) (MNXR14582_i), EC 2.7.7.7
   diphosphate(3-) + DNA ⇌ dATP + DNA  (intracellular)
   Genes: S70_00875 or S70_01630 or S70_04155 or S70_04945 or S70_06670 or S70_07495 or S70_08865 or S70_10500 or S70_12455 or S70_15095 or S70_15375

33. 2'-Deoxyadenosine 5'-triphosphate:oxydized-thioredoxin 2'-oxidoreductase (MNXR4645_i), EC 1.17.4.2
   thioredoxin + ATP ⇌ thioredoxin disulfide + H2O + dATP  (intracellular)
   Genes: S70_12290

34. ATP:dADP phosphotransferase (MNXR55765_i), EC 2.7.4.6
   ATP + dADP ⇌ dATP + ADP  (intracellular)
   Genes: S70_02955 or S70_19535 or S70_20325

35. dATP:pyruvate 2-O-phosphotransferase (MNXR59224_i), EC 2.7.1.40
   pyruvate + dATP ⇌ H(+) + dADP + phosphoenolpyruvate  (intracellular)
   Genes: S70_19535 or S70_20325 or S70_02955

36. 2'-Deoxyadenosine 5'-diphosphate:oxidized-thioredoxin 2'-oxidoreductase (MNXR55886_i), EC 1.17.4.1
   thioredoxin + ADP ⇌ thioredoxin disulfide + H2O + dADP  (intracellular)
   Genes: S70_02265 or S70_02270 or S70_15290 or S70_15295

37. ATP:dAMP phosphotransferase (MNXR55198_i), EC 2.7.4.11, 2.7.4.3
   dADP + ADP ⇌ ATP + dAMP  (intracellular)
   Genes: S70_04925 or S70_20640

38. 2'-Deoxyadenosine 5'-monophosphate phosphohydrolase (MNXR3879_i), EC 3.1.3.5
   H2O + dAMP ⇌ 2'-deoxyadenosine + phosphate  (intracellular)
   Genes: S70_02420 or S70_04885 or S70_05615

39. Deoxyadenosine:orthophosphate ribosyltransferase (MNXR4523_i), EC 2.4.2.1, 2.4.2.4
   adenine + 2-deoxy-alpha-D-ribose 1-phosphate(2-) ⇌ 2'-deoxyadenosine + phosphate  (intracellular)
   Genes: S70_07410 or S70_10690

40. ATP:deoxyadenosine 5'-phosphotransferase (MNXR1405_i), EC 2.7.1.74, 2.7.1.76
   H(+) + dAMP + ADP ⇌ ATP + 2'-deoxyadenosine  (intracellular)
   Genes: S70_02420 or S70_04885 or S70_05615

41. 2'-Deoxyguanosine 5'-triphosphate:oxydized-thioredoxin 2'-oxidoreductase (MNXR4647_i), EC 1.17.4.2
   thioredoxin + GTP ⇌ thioredoxin disulfide + H2O + dGTP(3-)  (intracellular)
   Genes: S70_12290

42. ATP:dGDP phosphotransferase (MNXR55762_i), EC 2.7.4.6
   H(+) + ATP + dGDP ⇌ dGTP(3-) + ADP  (intracellular)
   Genes: S70_02955 or S70_19535 or S70_20325

43. Deoxyguanosine 5'-triphosphate:DNA deoxynucleotidyltransferase (DNA-directed) (MNXR14583_i), EC 2.7.7.7
   diphosphate(3-) + DNA ⇌ dGTP(3-) + DNA  (intracellular)
   Genes: S70_00875 or S70_01630 or S70_04155 or S70_04945 or S70_06670 or S70_07495 or S70_08865 or S70_10500 or S70_12455 or S70_15095 or S70_15375

44. dGTP:pyruvate 2-O-phosphotransferase (MNXR59293_i), EC 2.7.1.40
   pyruvate + dGTP(3-) ⇌ H(+) + dGDP + phosphoenolpyruvate  (intracellular)
   Genes: S70_19535 or S70_20325 or S70_02955

45. AMP:diphosphate phospho-D-ribosyltransferase (MNXR54984_i), EC 2.4.2.7, 2.4.2.8
   adenine + 5-phosphoribosyl diphosphate ⇌ diphosphate(3-) + AMP  (intracellular)
   Genes: S70_04950

46. IMP:diphosphate phospho-D-ribosyltransferase (MNXR55640_i), EC 2.4.2.8
   hypoxanthine + 5-phosphoribosyl diphosphate ⇌ diphosphate(3-) + IMP(2-)  (intracellular)
   Genes: S70_05210

47. IMP:NAD+ oxidoreductase (MNXR3100_i), EC 1.1.1.205
   H(+) + NADH(2-) + 5'-xanthylate(2-) ⇌ IMP(2-) + H2O + NAD(+)  (intracellular)
   Genes: S70_01035

48. Inosine 5'-triphosphate pyrophosphohydrolase (MNXR3904_i), EC 3.6.1.-, 3.6.1.19, 3.6.1.8
   H2O + ITP(3-) ⇌ H(+) + diphosphate(3-) + IMP(2-)  (intracellular)
   Genes: S70_05025 or S70_06070

49. IMP 1,2-hydrolase (decyclizing) (MNXR3099_i), EC 2.1.2.3, 3.5.4.10
   IMP(2-) + H2O ⇌ 5-formamido-1-(5-phospho-D-ribosyl)imidazole-4-carboxamide(2-)  (intracellular)
   Genes: S70_08485

50. 10-Formyltetrahydrofolate:5'-phosphoribosyl-5-amino-4-imidazolecarboxamide formyltransferase (MNXR588_i), EC 2.1.2.3
   10-formyltetrahydrofolate(2-) + 5-amino-1-(5-phospho-D-ribosyl)imidazole-4-carboxamide(2-) ⇌ 5-formamido-1-(5-phospho-D-ribosyl)imidazole-4-carboxamide(2-) + (6S)-5,6,7,8-tetrahydrofolate  (intracellular)
   Genes: S70_08485 or S70_01225 or S70_05300

51. 5-formaminoimidazole-4-carboxamide-1-beta-D-ribofuranosyl 5'-monophosphate synthetase (MNXR589_i), EC 6.3.4.-
   ATP + 5-amino-1-(5-phospho-D-ribosyl)imidazole-4-carboxamide(2-) + formate ⇌ 5-formamido-1-(5-phospho-D-ribosyl)imidazole-4-carboxamide(2-) + ADP + phosphate  (intracellular)
   Genes: S70_08485

52. 10-Formyltetrahydrofolate:5'-phosphoribosylglycinamide formyltransferase (MNXR2551_i), EC 2.1.2.2
   H(+) + N(2)-formyl-N(1)-(5-phospho-D-ribosyl)glycinamide(2-) + (6S)-5,6,7,8-tetrahydrofolate ⇌ 10-formyltetrahydrofolate(2-) + N(1)-(5-phospho-D-ribosyl)glycinamide(1-)  (intracellular)
   Genes: S70_01225 or S70_05300 or S70_08485

53. 5-Phospho-D-ribosylamine:glycine ligase (ADP-forming) (MNXR4421_i), EC 6.3.4.13
   H(+) + N(1)-(5-phospho-D-ribosyl)glycinamide(1-) + ADP + phosphate ⇌ glycine + ATP + 5-phosphonato-D-ribosylaminium(1-)  (intracellular)
   Genes: S70_08490

54. 5'-Inosinate phosphoribohydrolase (MNXR56494_i), EC 3.2.2.12
   hypoxanthine + D-ribose 5-phosphate ⇌ IMP(2-) + H2O  (intracellular)
   Genes: S70_05210

55. XMP:pyrophosphate phosphoribosyltransferase (MNXR56050_i), EC 2.4.2.22, 2.4.2.8
   9H-xanthine + 5-phosphoribosyl diphosphate ⇌ diphosphate(3-) + 5'-xanthylate(2-)  (intracellular)
   Genes: S70_05210 or S70_05910

56. GMP:diphosphate 5-phospho-alpha-D-ribosyltransferase (MNXR55611_i), EC 2.4.2.22, 2.4.2.7, 2.4.2.8
   guanine + 5-phosphoribosyl diphosphate ⇌ diphosphate(3-) + GMP(3-)  (intracellular)
   Genes: S70_05210 or S70_05910 or S70_04950

57. Guanosine 5'-monophosphate phosphohydrolase (MNXR3882_i), EC 3.1.3.1, 3.1.3.2, 3.1.3.25, 3.1.3.31, 3.1.3.5, 3.1.3.6, 3.6.1.11
   guanosine + phosphate ⇌ GMP(3-) + H2O  (intracellular)
   Genes: S70_02420 or S70_04885 or S70_05615

58. ATP:guanosine 5'-phosphotransferase (MNXR2817_i), EC 2.7.1.73
   H(+) + GMP(3-) + ADP ⇌ ATP + guanosine  (intracellular)
   Genes: S70_04910

59. guanosine:phosphate alpha-D-ribosyltransferase (MNXR4524_i), EC 2.4.2.1, 2.4.2.15
   guanine + alpha-D-ribose 1-phosphate(2-) ⇌ guanosine + phosphate  (intracellular)
   Genes: S70_07410 or S70_10690

60. Guanosine ribohydrolase (MNXR56161_i), EC 3.2.2.1, 3.2.2.2, 3.2.2.8
   H2O + guanosine ⇌ guanine + beta-D-ribose  (intracellular)
   Genes: S70_07980

61. Adenosine ribohydrolase (MNXR56080_i), EC 3.2.2.1, 3.2.2.7, 3.2.2.8
   H2O + adenosine ⇌ adenine + beta-D-ribose  (intracellular)
   Genes: S70_07980 or S70_07410 or S70_10690

62. Inosine ribohydrolase (MNXR56144_i), EC 3.2.2.1, 3.2.2.2, 3.2.2.8
   H2O + inosine ⇌ hypoxanthine + beta-D-ribose  (intracellular)
   Genes: S70_07980

63. Xanthosine ribohydrolase (MNXR56361_i), EC 3.2.2.1
   H2O + xanthosine ⇌ 9H-xanthine + beta-D-ribose  (intracellular)
   Genes: S70_07980

64. Xanthosine:orthophosphate ribosyltransferase (MNXR4528_i), EC 2.4.2.-, 2.4.2.1
   9H-xanthine + alpha-D-ribose 1-phosphate(2-) ⇌ xanthosine + phosphate  (intracellular)
   Genes: S70_07410 or S70_10690

65. Xanthosine 5'-phosphate phosphohydrolase (MNXR3872_i), EC 3.1.3.5
   H2O + 5'-xanthylate(2-) ⇌ xanthosine + phosphate  (intracellular)
   Genes: S70_02420 or S70_04885 or S70_05615

66. Adenine aminohydrolase (MNXR473_i), EC 3.5.4.2
   H(+) + adenine + H2O ⇌ NH4(+) + hypoxanthine  (intracellular)
   Genes: S70_05420

67. inosine:phosphate alpha-D-ribosyltransferase (MNXR4526_i), EC 2.4.2.1, 2.4.2.15, 2.4.2.44
   hypoxanthine + alpha-D-ribose 1-phosphate(2-) ⇌ inosine + phosphate  (intracellular)
   Genes: S70_07410 or S70_10690

68. AMP phosphoribohydrolase (MNXR55044_i), EC 3.2.2.4
   adenine + D-ribose 5-phosphate ⇌ AMP + H2O  (intracellular)
   Genes: S70_20710

69. Adenosine:phosphate alpha-D-ribosyltransferase (MNXR4522_i), EC 2.4.2.1, 2.4.2.28
   adenosine + phosphate ⇌ adenine + alpha-D-ribose 1-phosphate(2-)  (intracellular)
   Genes: S70_07410 or S70_10690 or S70_07980

70. D-Ribose 1,5-phosphomutase (MNXR55844_i), EC 5.4.2.2, 5.4.2.7
   alpha-D-ribose 1-phosphate(2-) ⇌ D-ribose 5-phosphate  (intracellular)
   Genes: S70_07415 or S70_17105

71. ATP:D-ribose-5-phosphate diphosphotransferase (MNXR55861_i), EC 2.7.6.1
   H(+) + AMP + 5-phosphoribosyl diphosphate ⇌ ATP + D-ribose 5-phosphate  (intracellular)
   Genes: S70_20050

72. ADP-ribose ribophosphohydrolase (MNXR54983_i), EC 3.6.1.-, 3.6.1.13, 3.6.1.21, 3.6.1.53
   H2O + ADP-D-ribose ⇌ 2 H(+) + AMP + D-ribose 5-phosphate  (intracellular)
   Genes: S70_14605 or S70_10050

73. GTP diphosphohydrolase (diphosphate-forming) (MNXR3897_i), EC 3.5.4.25, 3.6.1.19, 3.6.1.55, 3.6.1.8, 3.6.1.9
   H2O + GTP ⇌ H(+) + diphosphate(3-) + GMP(3-)  (intracellular)
   Genes: S70_05025 or S70_06070

74. ATP:sulfate adenylyltransferase (MNXR4764_i), EC 2.7.7.4
   H(+) + ATP + sulfate ⇌ diphosphate(3-) + adenosine 5'-phosphosulfate  (intracellular)
   Genes: S70_05645 or S70_05650

75. ATP:adenylylsulfate 3'-phosphotransferase (MNXR513_i), EC 2.7.1.25
   H(+) + 3'-phosphoadenosine-5'-phosphosulfate + ADP ⇌ adenosine 5'-phosphosulfate + ATP  (intracellular)
   Genes: S70_05640 or S70_11985

76. XTP pyrophosphohydrolase (MNXR3896_i), EC 3.6.1.-, 3.6.1.19
   H(+) + diphosphate(3-) + 5'-xanthylate(2-) ⇌ XTP(3-) + H2O  (intracellular)
   Genes: S70_06070

77. ATP diphosphohydrolase (diphosphate-forming) (MNXR3901_i), EC 3.6.1.8, 6.5.1.1, 6.5.1.3
   H2O + ATP ⇌ H(+) + diphosphate(3-) + AMP  (intracellular)
   Genes: S70_05025

78. 2'-Deoxyinosine-5'-triphosphate pyrophosphohydrolase (MNXR55792_i), EC 3.6.1.-, 3.6.1.19
   dITP + H2O ⇌ H(+) + diphosphate(3-) + dIMP  (intracellular)
   Genes: S70_06070

79. GTP diphosphate-lyase (cyclizing; 3',5'-cyclic-GMP-forming) (MNXR2843_i), EC 4.6.1.1, 4.6.1.2
   diphosphate(3-) + 3',5'-cyclic GMP(1-) ⇌ GTP  (intracellular)
   Genes: S70_01530 or S70_11735

80. 1-(5'-Phosphoribosyl)-5-amino-4-imidazolecarboxamide:pyrophosphate phosphoribosyltransferase (MNXR54985_i), EC 2.4.2.7
   5-phosphoribosyl diphosphate + 5-amino-4-imidazolecarboxyamide ⇌ diphosphate(3-) + 5-amino-1-(5-phospho-D-ribosyl)imidazole-4-carboxamide(2-)  (intracellular)
   Genes: S70_04950

81. 1-(5'-Phosphoribosyl)-5-amino-4-(N-succinocarboxamide)-imidazole AMP-lyase (MNXR515_i), EC 4.3.2.2
   (2S)-2-[5-amino-1-(5-O-phosphonato-beta-D-ribosyl)imidazole-4-carboxamido]succinate ⇌ 5-amino-1-(5-phospho-D-ribosyl)imidazole-4-carboxamide(2-) + fumarate(2-)  (intracellular)
   Genes: S70_01465 or S70_09925

82. ATP:GDP phosphotransferase (MNXR55757_i), EC 2.7.4.6, 2.7.4.8
   H(+) + GTP + ADP ⇌ ATP + GDP(2-)  (intracellular)
   Genes: S70_02955 or S70_19535 or S70_20325

83. 1-(5-Phosphoribosyl)-5-amino-4-carboxyimidazole:L-aspartate ligase (ADP-forming) (MNXR4425_i), EC 6.3.2.6
   H(+) + (2S)-2-[5-amino-1-(5-O-phosphonato-beta-D-ribosyl)imidazole-4-carboxamido]succinate + ADP + phosphate ⇌ ATP + L-aspartate(1-) + 5-amino-1-(5-phosphonato-D-ribosyl)imidazole-4-carboxylate  (intracellular)
   Genes: S70_01160

84. 5-carboxyamino-1-(5-phospho-D-ribosyl)imidazole carboxymutase (MNXR591_i), EC 5.4.99.18
   5-amino-1-(5-phosphonato-D-ribosyl)imidazole-4-carboxylate ⇌ 5-carboxylatoamino-1-(5-O-phosphonato-D-ribosyl)imidazole(3-)  (intracellular)
   Genes: S70_04800

85. ATP:ADP phosphatransferase (MNXR883_i), EC 2.4.2.12, 2.7.4.6, 3.6.4.10
   ATP + ADP ⇌ ATP + ADP  (intracellular)
   Genes: S70_02955 or S70_19535 or S70_20325

86. ATP:AMP phosphotransferase (MNXR479_i), EC 2.7.4.3
   AMP + ATP ⇌ 2 ADP  (intracellular)
   Genes: S70_04925 or S70_20640

87. ATP:IDP phosphotransferase (MNXR55766_i), EC 2.7.4.6
   H(+) + ATP + IDP ⇌ ITP(3-) + ADP  (intracellular)
   Genes: S70_02955

88. guanosine 3'-diphosphate 5'-triphosphate 5'-phosphohydrolase (MNXR55609_i), EC 3.6.1.11, 3.6.1.40
   2 H(+) + guanosine 3',5'-bis(diphosphate) + phosphate ⇌ H(+) + guanosine 3'-diphosphate 5'-triphosphate + H2O  (intracellular)
   Genes: S70_01240 or S70_11620

89. ATP:GTP 3'-diphosphotransferase (MNXR55610_i), EC 2.7.6.5
   H(+) + AMP + guanosine 3'-diphosphate 5'-triphosphate ⇌ ATP + GTP  (intracellular)
   Genes: S70_05030

90. P1,P4-bis(5'-adenosyl)-tetraphosphate nucleotidebisphosphohydrolase (MNXR734_i), EC 3.6.1.41
   2 H(+) + 2 ADP ⇌ P(1),P(4)-bis(5'-adenosyl) tetraphosphate(4-) + H2O  (intracellular)
   Genes: S70_14775

91. 2',3'-Cyclic GMP 3'-nucleotidohydrolase (MNXR37_i), EC 3.1.4.16
   H2O + 2',3'-cyclic GMP ⇌ H(+) + 3'-GMP  (intracellular)
   Genes: S70_07005

92. 2',3'-Cyclic AMP 3'-nucleotidohydrolase (MNXR36_i), EC 3.1.4.16
   H2O + 2',3'-cyclic AMP ⇌ H(+) + 3'-AMP  (intracellular)
   Genes: S70_07005

93. ATP phosphohydrolase (MNXR892_i), EC 3.6.3.6
   H2O + ATP ⇌ H(+) + ADP + phosphate  (intracellular)
   Genes: S70_05025

94. ATP:dIDP phosphotransferase (MNXR55758_i), EC 2.7.4.6
   dIDP + ATP ⇌ dITP + ADP  (intracellular)
   Genes: S70_02955

95. ATP:adenosine 5'-phosphotransferase (MNXR486_i), EC 2.7.1.20, 2.7.1.74
   H(+) + AMP + ADP ⇌ adenosine + ATP  (intracellular)
   Genes: S70_02420 or S70_04885 or S70_05615

96. Adenosine 5'-monophosphate phosphohydrolase (MNXR3880_i), EC 3.1.3.1, 3.1.3.2, 3.1.3.31, 3.1.3.5, 3.1.3.6, 3.6.1.11, 3.6.1.5, 3.6.1.9
   adenosine + phosphate ⇌ AMP + H2O  (intracellular)
   Genes: S70_02420 or S70_04885 or S70_05615